Polyketide sugar unit biosynthesis - Burkholderia thailandensis H0587
KEGG pathway btz00523
Organism: Burkholderia thailandensis H0587 (Prokaryotes > Bacteria > Betaproteobacteria > Burkholderia)
Projected from a reference pathway through KEGG orthologs, so not all of it need apply to this organism.
Class: Metabolism > Metabolism of terpenoids and polyketides

dTDP-L-Rha biosynthesis, Glc-1P => dTDP-L-Rha (module M00793, complete in this genome)
Step 1: D-Glucose 1-phosphate => dTDP-glucose. dTTP + D-Glucose 1-phosphate <=> Diphosphate + dTDP-glucose (R02328, EC 2.7.7.24). Catalysed by glucose-1-phosphate thymidylyltransferase: rfbA (BTL_1143).
Step 2: dTDP-glucose => dTDP-4-oxo-6-deoxy-D-glucose. dTDP-glucose <=> dTDP-4-oxo-6-deoxy-D-glucose + H2O (R06513, EC 4.2.1.46). Catalysed by dTDP-glucose 4,6-dehydratase: rfbB (BTL_1142).
Step 3: dTDP-4-oxo-6-deoxy-D-glucose <=> dTDP-4-dehydro-beta-L-rhamnose (R06514, EC 5.1.3.13). Catalysed by dTDP-4-dehydrorhamnose 3,5-epimerase: rfbC (BTL_1144).
Step 4: dTDP-4-dehydro-beta-L-rhamnose => dTDP-L-rhamnose. dTDP-L-rhamnose + NADP+ <=> dTDP-4-dehydro-beta-L-rhamnose + NADPH + H+ (R02777, EC 1.1.1.133). Catalysed by dTDP-4-dehydrorhamnose reductase: rfbD (BTL_1145).

Further reactions
  dTDP-6-deoxy-beta-L-talose <=> dTDP-L-rhamnose (R10279, EC 5.1.3.25). Catalysed by dTDP-L-rhamnose 4-epimerase: BTL_1149.

Modules complete in this genome
  dTDP-L-Rha biosynthesis, Glc-1P => dTDP-L-Rha (M00793)
